One subsystem of 242619.8 (emmamglass/PATHGENN), a genome-scale metabolic model of Porphyromonas gingivalis W83: 12 reactions and 16 genes.
The model file names no subsystems; reactions are grouped by the subsystem or pathway that their identifiers have in BiGG, VMH, KEGG or MetaCyc, so a group may be only a fragment of its pathway.
Identifiers like pgi:PG_1100 are KEGG genes, often of other species, which seem to stand in for this genome's matching genes.

- GLUM + ATP ⇌ D-Glucosamine phosphate + ADP + H+ in the cytosol. Atp:D-Glucosamine 6-Phosphotransferase (EC 2.7.1.1, 2.7.1.8), encoded by pgi:PG_1100.
- H2O + D-Glucosamine phosphate ⇌ NH3 + 6-O-phosphonato-beta-D-fructofuranose in the cytosol. D-Glucosamine-6-Phosphate Aminohydrolase (Ketol Isomerizing) (EC 3.5.99.6), encoded by pgi:PG_0803 or pgi:PG_1285.
- Chitobiose + H2O ⇌ 2 N-Acetyl-beta-D-glucosamine in the cytosol. chitobiose N-acetylglucosaminohydrolase (EC 3.2.1.52), encoded by ecog:FIV45_17100 or gdj:Gdia_1396 or pth:PTH_2281 or pgi:PG_0043 or pgi:PG_0011.
- UDP-N-acetylglucosamine → UDP-2-acetamido-2,6-dideoxy-beta-L-arabino-4-hexulose + H2O in the cytosol. Udp-N-Acetylglucosamine Hydro-Lyase (Inverting; Udp-2-Acetamido-2,6-Dideoxy-Beta-L-Arabino-Hexos-4-Ulose-Forming) (EC 4.2.1.115), encoded by dal:Dalk_0626.
- 2-acetamido-3-O-[(1R)-1-carboxylatoethyl]-2-deoxy-6-O-phosphonato-beta-D-glucopyranose + H2O ⇌ N-Acetyl-D-glucosamine 6-phosphate + D-Lactate in the cytosol. N-Acetylmuramate 6-Phosphate Hydro-Lyase (N-Acetyl-D-Glucosamine 6-Phosphate Forming) (EC 4.2.1.126), encoded by pgi:PG_1099.
- UDP-N-acetyl-D-galactosamine + H2O + 2 NAD ⇌ UDP-N-acetyl-D-galactosaminuronic acid + 2 NADH + 3 H+ in the cytosol. rxn04703 (EC 1.1.1.-), encoded by pgn:PGN_0613.
- UDP-MurNAc + NADP ⇌ UDP-N-acetylglucosamine enolpyruvate + NADPH + H+ in the cytosol. UDP-N-acetylmuramate:NADP+ oxidoreductase (EC 1.1.1.158, 1.3.1.98), encoded by pgi:PG_1342.
- UDP-MurNAc + NAD ⇌ NADH + H+ + UDP-N-acetylglucosamine enolpyruvate in the cytosol. UDP-N-acetylmuramate:NADP+ oxidoreductase (EC 1.1.1.158, 1.3.1.98), encoded by pgi:PG_1342.
- UDP-N-acetylglucosamine + Phosphoenolpyruvate → UDP-N-acetylglucosamine enolpyruvate + Phosphate in the cytosol. Phosphoenolpyruvate:Udp-N-Acetyl-D-Glucosamine 1-Carboxyvinyl-Transferase (EC 2.5.1.7), encoded by pgi:PG_1366.
- UDP-N-acetylglucosamine ⇌ UDP-N-acetyl-D-mannosamine in the cytosol. UDP-N-acetyl-D-glucosamine 2-epimerase (EC 5.1.3.14), encoded by pgi:PG_0120.
- H2O + 2 NAD + UDP-N-acetyl-D-mannosamine ⇌ UDP-N-acetyl-D-mannosaminouronate + 2 NADH + 3 H+ in the cytosol. UDP-N-acetyl-D-mannosamine:NAD+ 1-oxidoreductase (EC 1.1.1.-, 1.1.1.336), encoded by pgi:PG_0108.
- UDP-L-Ara4FN + H+ + Undecaprenylphosphate ⇌ Undecaprenyl phosphate alpha-L-Ara4FN + UDP in the cytosol. Udp-4-Deoxy-4-Formamido-L-Arabinose:Undecaprenyl-Phosphate 4-Deoxy-4-Formamido-L-Arabinosyltransferase (EC 2.4.2.-, 2.7.8.30), encoded by dao:Desac_2864.

Genes: pgi:PG_1100, ecog:FIV45_17100, gdj:Gdia_1396, pth:PTH_2281, pgi:PG_0043, pgi:PG_0011, pgi:PG_0803, pgi:PG_1285, dal:Dalk_0626, pgi:PG_1099, pgn:PGN_0613, pgi:PG_1342, pgi:PG_1366, pgi:PG_0120, pgi:PG_0108, dao:Desac_2864

Subsystem: Amino sugar and nucleotide sugar metabolism